Pyrimidine catabolism in Prevotella albensis DSM 11370
Subsystem of AGORA 1.03 Prevotella albensis DSM 11370, a genome-scale metabolic model of Prevotella albensis DSM 11370. It holds 12 reactions and 10 genes.

reaction | equation | compartment | EC | gene rule | PMID
DCMPDA: DCMP Deaminase | dCMP + H2O + H+ ⇌ dUMP + Ammonium | cytosol | 3.5.4.12 | g.207235.CDS.2177 | -
NTD1: 5-Nucleotidase (dUMP) | dUMP + H2O → Deoxyuridine + phosphate | cytosol | 3.1.3.5, 3.1.3.89 | (g.207235.CDS.1528 or g.207235.CDS.1360 or g.207235.CDS.1253) or g.207235.CDS.345 | -
DCTPAH: dCTP aminohydrolase (dUMP-forming) | dCTP + 2 H2O → dUMP + Ammonium + Diphosphate | cytosol | - | g.207235.CDS.1806 | -
DURAD: Dihydrouracil Dehydrogenase (NADP) | 5,6-dihydrouracil + NADP+ ⇌ H+ + NADPH + uracil | cytosol | 1.3.1.2 | g.207235.CDS.456 | -
DURAD2: Dihydrothymin Dehydrogenase (NADP) | 5,6-dihydrothymine + NADP+ ⇌ H+ + NADPH + Thymine | cytosol | 1.3.1.2 | g.207235.CDS.456 | -
DUTPDP: DUTP Diphosphatase | dUTP + H2O → dUMP + H+ + Diphosphate | cytosol | 3.6.1.-, 3.6.1.23, 3.6.1.9 | g.207235.CDS.1604 or g.207235.CDS.1904 | -
NTD2: 5-Nucleotidase (UMP) | H2O + UMP → phosphate + Uridine | cytosol | 3.1.3.5 | g.207235.CDS.1253 or g.207235.CDS.1360 or g.207235.CDS.1528 | -
NTD3: 5-Nucleotidase (dCMP) | dCMP + H2O → Deoxycytidine + phosphate | cytosol | 3.1.3.5, 3.1.3.89 | g.207235.CDS.1253 or g.207235.CDS.1528 or g.207235.CDS.1360 | -
DCYTD: Deoxycytidine Deaminase | Deoxycytidine + H2O + H+ → Deoxyuridine + Ammonium | cytosol | 3.5.4.5 | g.207235.CDS.1806 or g.207235.CDS.1421 | -
NTD4: 5-Nucleotidase (CMP) | CMP + H2O → Cytidine + phosphate | cytosol | 3.1.3.5, 3.1.3.91 | g.207235.CDS.1253 or g.207235.CDS.1528 or g.207235.CDS.1360 | -
CYTD: Cytidine Deaminase | Cytidine + H2O + H+ → Ammonium + Uridine | cytosol | 3.5.4.5 | g.207235.CDS.1806 or g.207235.CDS.1421 | -
NTD5: 5-Nucleotidase (dTMP) | dTMP + H2O → phosphate + Thymidine | cytosol | 3.1.3.35, 3.1.3.5, 3.1.3.89 | g.207235.CDS.1528 or g.207235.CDS.1360 or g.207235.CDS.1253 | -